Riboflavin metabolism in Gardnerella vaginalis
Subsystem of 2702.328 (emmamglass/Gardnerella_Pangenome), a genome-scale metabolic model of Gardnerella vaginalis. It holds 4 reactions and 3 genes.
The model file names no subsystems; reactions are grouped by the subsystem or pathway that their identifiers have in BiGG, VMH, KEGG or MetaCyc, so a group may be only a fragment of its pathway.
The model names genes by KEGG entries, such as gvh:HMPREF9231_1208. These are probably homologs, not this organism's own genes.

reaction | equation | compartment | EC | gene rule | PMID
rxn32424_c: ATP:riboflavin 5'-phosphotransferase | Riboflavin + ATP <-> ADP + FMN | cytosol | 2.7.1.26 | gvh:HMPREF9231_1208 or sbr:SY1_23010 | -
rxn33129_c: ATP:FMN adenylyltransferase | ATP + FMN -> FAD + PPi | cytosol | 2.7.7.2 | gvh:HMPREF9231_1208 or sbr:SY1_23010 | -
rxn31834_c: 5-amino-6-(5-phosphoribitylamino)uracil phosphatase | 5-Amino-6--5-phosphoribitylaminouracil + H2O -> 4--1-D-Ribitylamino-5-aminouracil + Phosphate | cytosol | 3.1.3.-, 3.1.3.104 | clt:CM240_0372 | -
rxn33436_c: Fad Pyrophosphatase | H2O + FAD -> AMP + FMN + 2 H+ | cytosol | 3.6.1.18, 3.6.1.9 | - | -

Genes: gvh:HMPREF9231_1208, sbr:SY1_23010, clt:CM240_0372